Methane metabolism - Lachnospiraceae bacterium oral taxon 500
KEGG pathway lbw00680
Organism: Lachnospiraceae bacterium oral taxon 500 (Prokaryotes > Bacteria > Clostridia > unclassified Lachnospiraceae)
Genes are placed on KEGG's reference pathway by orthology. The organism may not use every step.
Class: Metabolism > Energy metabolism

[Formaldehyde assimilation, ribulose monophosphate pathway (module M00345, partly present)]
(1) D-Ribulose 5-phosphate + Formaldehyde => D-arabino-Hex-3-ulose 6-phosphate. Reaction R05338. No gene is listed for this step.
(2) D-arabino-Hex-3-ulose 6-phosphate => D-Fructose 6-phosphate. Reaction R05339. No gene is listed for this step.
(3) D-Fructose 6-phosphate => D-Fructose 1,6-bisphosphate. ATP + D-Fructose 6-phosphate <=> ADP + D-Fructose 1,6-bisphosphate (R00756, EC 2.7.1.11). Catalysed by 6-phosphofructokinase 1: pfkA (C3V36_06490); ATP-dependent phosphofructokinase / diphosphate-dependent phosphofructokinase: C3V36_06120, C3V36_10785, C3V36_02065.
(4) D-Fructose 1,6-bisphosphate <=> D-Glyceraldehyde 3-phosphate. D-Fructose 1,6-bisphosphate <=> Glycerone phosphate + D-Glyceraldehyde 3-phosphate (R01068, EC 4.1.2.13). Catalysed by fructose-bisphosphate aldolase, class II: C3V36_06130, C3V36_02765, C3V36_04630.

[Further reactions]
- Glycine => L-Serine. 5,10-Methylenetetrahydrofolate + Glycine + H2O <=> Tetrahydrofolate + L-Serine (R00945, EC 2.1.2.1). Catalysed by glycine hydroxymethyltransferase: C3V36_09870.
- 2-Phospho-D-glycerate <=> Phosphoenolpyruvate. 2-Phospho-D-glycerate <=> Phosphoenolpyruvate + H2O (R00658, EC 4.2.1.11). Catalysed by enolase 1/2/3: C3V36_11720.
- Acetate <=> Acetyl phosphate. ATP + Acetate <=> ADP + Acetyl phosphate (R00315, EC 2.7.2.1). Catalysed by acetate kinase: C3V36_11740.
- Acetyl phosphate <=> Acetyl-CoA. Acetyl-CoA + Orthophosphate <=> CoA + Acetyl phosphate (R00230, EC 2.3.1.8). Catalysed by phosphate acetyltransferase: pta (C3V36_11745).
- L-Serine => 5,10-Methylenetetrahydromethanopterin. L-Serine + 5,6,7,8-Tetrahydromethanopterin <=> 5,10-Methylenetetrahydromethanopterin + Glycine + H2O (R09099, EC 2.1.2.1). Catalysed by glycine hydroxymethyltransferase: C3V36_09870.
- 2-Phospho-D-glycerate <=> 3-Phospho-D-glycerate (R01518, EC 5.4.2.11). Catalysed by 2,3-bisphosphoglycerate-dependent phosphoglycerate mutase: C3V36_01315, C3V36_02120.
